Galactose metabolism in Halanaerobium praevalens (strain ATCC 33744 / DSM 2228 / GSL)
Subsystem of Path2Models BMID000000142383, a genome-scale metabolic model of Halanaerobium praevalens (strain ATCC 33744 / DSM 2228 / GSL). It holds 15 reactions and 13 genes.
The model assigns no subsystems; reactions are grouped by the KEGG pathway of their KEGG reaction, so a group may be only a fragment of its pathway. Arrows are two-way because the pipeline did not curate directions.

- alpha-D-glucose 6-phosphate(2-) ⇌ alpha-D-glucose 1-phosphate(2-) in the intracellular. alpha-D-Glucose 1-phosphate 1,6-phosphomutase (EC 5.4.2.10, 5.4.2.2, 5.4.2.5, 5.4.2.6, 5.4.2.8), encoded by Hprae_1925. KEGG R00959.
- H(+) + diphosphate(3-) + UDP-D-glucose(2-) ⇌ H(+) + UTP (3-) + alpha-D-glucose 1-phosphate(2-) in the intracellular. UTP:alpha-D-glucose-1-phosphate uridylyltransferase (EC 2.7.7.9), encoded by Hprae_1924. KEGG R00289.
- alpha-D-galactose 1-phosphate(2-) + UDP-D-glucose(2-) ⇌ alpha-D-glucose 1-phosphate(2-) + UDP-alpha-D-galactose in the intracellular. UDP-glucose:alpha-D-galactose-1-phosphate uridylyltransferase (EC 2.7.7.12), encoded by Hprae_1885. KEGG R00955.
- UDP-D-glucose(2-) ⇌ UDP-alpha-D-galactose in the intracellular. UDP-glucose 4-epimerase (EC 5.1.3.2), encoded by Hprae_0351 or Hprae_1320. KEGG R00291.
- H(+) + diphosphate(3-) + UDP-alpha-D-galactose ⇌ H(+) + UTP (3-) + alpha-D-galactose 1-phosphate(2-) in the intracellular. UTP:alpha-D-galactose-1-phosphate uridylyltransferase (EC 2.7.7.10), encoded by Hprae_1885. KEGG R00502.
- H(+) + alpha-D-galactose 1-phosphate(2-) + ADP ⇌ ATP + D-galactopyranose in the intracellular. ATP:D-galactose 1-phosphotransferase (EC 2.7.1.6), encoded by Hprae_1319. KEGG R01092.
- H2O + lactose ⇌ D-galactopyranose + alpha-D-glucose in the intracellular. Lactose galactohydrolase (EC 3.2.1.108, 3.2.1.23), encoded by Hprae_0386. KEGG R01678, R06098.
- H(+) + alpha-D-glucose 6-phosphate(2-) + ADP ⇌ ATP + alpha-D-glucose in the intracellular. ATP:alpha-D-glucose 6-phosphotransferase (EC 2.7.1.1, 2.7.1.2), encoded by Hprae_0586. KEGG R01786.
- H2O + alpha-D-glucose 6-phosphate(2-) ⇌ phosphate + alpha-D-glucose in the intracellular. alpha-D-Glucose 6-phosphate phosphohydrolase (EC 3.1.3.9), encoded by Hprae_0586. KEGG R01788.
- 2 H(+) + D-tagatose 1,6-bisphosphate + UDP ⇌ UTP (3-) + D-tagatofuranose 6-phosphate(2-) in the intracellular. UTP:D-Tagatose 6-phosphate 1-phosphotransferase (EC 2.7.1.11), encoded by Hprae_1576 or Hprae_0374. KEGG R03238.
- H(+) + D-tagatose 1,6-bisphosphate + ADP ⇌ ATP + D-tagatofuranose 6-phosphate(2-) in the intracellular. ATP:D-tagatose-6-phosphate 1-phosphotransferase (EC 2.7.1.11, 2.7.1.144, 2.7.1.145, 2.7.1.56), encoded by Hprae_0374 or Hprae_1576. KEGG R03236.
- 2 H(+) + D-tagatose 1,6-bisphosphate + CDP ⇌ CTP(3-) + D-tagatofuranose 6-phosphate(2-) in the intracellular. CTP:D-Tagatose 6-phosphate 1-phosphotransferase (EC 2.7.1.11), encoded by Hprae_1576 or Hprae_0374. KEGG R03237.
- 2 H(+) + D-tagatose 1,6-bisphosphate + IDP ⇌ ITP(3-) + D-tagatofuranose 6-phosphate(2-) in the intracellular. ITP:D-Tagatose 6-phosphate 1-phosphotransferase (EC 2.7.1.11), encoded by Hprae_1576 or Hprae_0374. KEGG R03239.
- D-tagatose 1,6-bisphosphate ⇌ D-glyceraldehyde 3-phosphate + glycerone phosphate in the intracellular. D-tagatose 1,6-bisphosphate D-glyceraldehyde-3-phosphate-lyase (glycerone-phosphate-forming) (EC 4.1.2.40), encoded by Hprae_0373. KEGG R01069.
- sucrose + H2O ⇌ beta-D-fructofuranose + D-glucopyranose in the intracellular. sucrose glucohydrolase (EC 3.2.1.10, 3.2.1.20, 3.2.1.26, 3.2.1.48), encoded by Hprae_1093 or Hprae_0216. KEGG R00801, R06087.